bin_143 (David-Lee86/min-com-choc): uracil degradation I (reductive)
Organism: an organism or community that the file does not name
3 reactions and 6 genes.

- uracil + NADPH + H+ -> 5,6-dihydrouracil + NADP+ in the cytosol. 5,6-Dihydrouracil:NADP+ oxidoreductase, no gene assigned.
- H2O + 5,6-dihydrouracil -> H+ + 3-ureidopropanoate in the cytosol. 5,6-Dihydrouracil amidohydrolase, encoded by (bin_143_contig6_73826_74524_-) or (bin_143_contig6_74541_74798_-).
- 3-ureidopropanoate + H2O + 2 H+ -> β-alanine + ammonium + CO2 in the cytosol. N-Carbamoyl-beta-alanine amidohydrolase, encoded by (bin_143_contig3_107142_108143_-) or (bin_143_contig3_108140_108385_-) or (bin_143_contig6_65898_66290_-) or (bin_143_contig6_66631_67158_-).